One subsystem of SRR9222208.asm1 (Gibbons-Lab/2021_microbiome_course_data), a genome-scale metabolic model of an organism or community that the file does not name: 4 reactions and 3 genes.
The model file names no subsystems; reactions are grouped by the subsystem or pathway that their identifiers have in BiGG, VMH, KEGG or MetaCyc, so a group may be only a fragment of its pathway.

1. Malic enzyme (NAD), EC 1.1.1.38, 1.1.1.39
   L-Malate + NAD+ -> CO2 + NADH + Pyruvate  (cytosol)
   Genes: k141_1319_84 or k141_1458_3

2. Malic enzyme (NADP), EC 1.1.1.40
   L-Malate + NADP+ -> CO2 + NADPH + Pyruvate  (cytosol)
   Genes: k141_1319_84 or k141_1458_3

3. Inorganic diphosphatase, EC 3.6.1.1
   H2O + Diphosphate -> H+ + 2 Phosphate  (cytosol)
   Genes: k141_210_39

4. Inorganic triphosphatase, EC 3.6.1.25
   H2O + Inorganic triphosphate -> H+ + Phosphate + Diphosphate  (cytosol)
   Genes: k141_210_39

Genes: k141_1319_84, k141_1458_3, k141_210_39

Subsystem: Anaplerotic Reactions